RNA polymerase - Haloquadratum walsbyi DSM 16790
KEGG pathway hwa03020
Organism: Haloquadratum walsbyi DSM 16790 (Prokaryotes > Archaea > Methanobacteriota > Haloquadratum)
Derived from the reference map by orthology, which does not show that the pathway is active here.
Class: Genetic Information Processing > Transcription

Genes
  rpoB1 (HQ_3395A): DNA-directed RNA polymerase subunit B' [K03044; EC 2.7.7.6]
  rpoB2 (HQ_3396A): DNA-directed RNA polymerase subunit B'' [K03045; EC 2.7.7.6]
  rpoA1 (HQ_3394A): DNA-directed RNA polymerase subunit A' [K03041; EC 2.7.7.6]
  rpoA2 (HQ_3393A): DNA-directed RNA polymerase subunit A'' (intein-containing) [K03042; EC 2.7.7.6]
  rpoD (HQ_2941A): DNA-directed RNA polymerase subunit [K03047; EC 2.7.7.6]
  [EC:2.7.7.6]
  rpoL (HQ_1696A): DNA-directed RNA polymerase subunit L [K03056; EC 2.7.7.6]
  rpoE1 (HQ_1337A): DNA-directed RNA polymerase subunit E [K03049; EC 2.7.7.6]
  rpoF (HQ_2895A): DNA-directed RNA polymerase subunit F [K03051; EC 2.7.7.6]
  rpoH (HQ_3397A): DNA-directed RNA polymerase subunit H [K03053; EC 2.7.7.6]
  rpoK (HQ_2936A): DNA-directed RNA polymerase subunit K [K03055; EC 2.7.7.6]
  rpoN (HQ_2937A): DNA-directed RNA polymerase subunit N [K03058; EC 2.7.7.6]
  rpoP (HQ_1284A): DNA-directed RNA polymerase subunit P [K03059; EC 2.7.7.6]
